One subsystem of Mergem of Model Exported from COBRA Toolbox translated to bigg (mergem v1.1.0) (felipeg210303/Bacillus_GEMs_Paper), a genome-scale metabolic model of Bacillus subtilis subsp. subtilis str. 168: 6 reactions and 6 genes.
The model file names no subsystems; reactions are grouped by the subsystem or pathway that their identifiers have in BiGG, VMH, KEGG or MetaCyc, so a group may be only a fragment of its pathway.

1. cytidine kinase ITP
   Cytidine + ITP -> CMP + H + IDP  (cytoplasm)
   Genes: udk [BSU27330]

2. dCMP deaminase CMP, EC 3.5.4.12
   CMP + H2O + H -> Ammonium + UMP  (cytoplasm)
   Genes: comEB [BSU25580]

3. NAD kinase dTTP
   dTTP + NAD+ -> dTDP + H + NADP+  (cytoplasm)
   Genes: ppnKA [BSU11610]

4. purine nucleoside phosphorylase Deoxyadenosine
   Deoxyadenosine + Phosphate <-> 2 Deoxy D ribose 1 phosphate + Adenine  (cytoplasm)
   Genes: deoD [BSU19630] or pupG [BSU23490]

5. thymidine kinase ATPthymidine
   ATP + Thymidine -> ADP + dTMP + H  (cytoplasm)
   Genes: tdk [BSU37060]

6. uridine kinase GTPUridine
   GTP + Uridine -> GDP + H + UMP  (cytoplasm)
   Genes: udk [BSU27330]

Subsystem: Nucleotide Metabolism